Fatty acid biosynthesis (odd-chain) in Homo sapiens
Subsystem of ecModel_batch (SysBioChalmers/EnzymeConstrained_humanModels), a genome-scale metabolic model of Homo sapiens. It holds 29 reactions and 1 gene.

- [ACP] [cytosol] + propanoyl-CoA [cytosol] + 6.6138e-11 prot_P49327 [extracellular] → CoA [cytosol] + propanoyl-[ACP] [cytosol]. (No1), encoded by FASN.
- H+ [cytosol] + malonyl-[ACP] [cytosol] + propanoyl-[ACP] [cytosol] + 6.6138e-11 prot_P49327 [extracellular] → [ACP] [cytosol] + 3-oxopentanoyl-[ACP] [cytosol] + CO2 [cytosol]. (No1), encoded by FASN.
- 3-oxopentanoyl-[ACP] [cytosol] + H+ [cytosol] + NADPH [cytosol] + 8.0585e-07 prot_P49327 [extracellular] → 3-hydroxypentanoyl-[ACP] [cytosol] + NADP+ [cytosol]. (No1), encoded by FASN.
- 3-hydroxypentanoyl-[ACP] [cytosol] + 6.6138e-11 prot_P49327 [extracellular] → (2E)-pentenoyl-[ACP] [cytosol] + H2O [cytosol]. (No1), encoded by FASN.
- (2E)-pentenoyl-[ACP] [cytosol] + H+ [cytosol] + NADPH [cytosol] + 8.0585e-07 prot_P49327 [extracellular] → NADP+ [cytosol] + pentanoyl-[ACP] [cytosol]. (No1), encoded by FASN.
- H+ [cytosol] + malonyl-[ACP] [cytosol] + pentanoyl-[ACP] [cytosol] + 6.6138e-11 prot_P49327 [extracellular] → [ACP] [cytosol] + 3-oxoheptanoyl-[ACP] [cytosol] + CO2 [cytosol]. (No1), encoded by FASN.
- 3-oxoheptanoyl-[ACP] [cytosol] + H+ [cytosol] + NADPH [cytosol] + 8.0585e-07 prot_P49327 [extracellular] → 3-hydroxyheptanoyl-[ACP] [cytosol] + NADP+ [cytosol]. (No1), encoded by FASN.
- 3-hydroxyheptanoyl-[ACP] [cytosol] + 6.6138e-11 prot_P49327 [extracellular] → (2E)-heptenoyl-[ACP] [cytosol] + H2O [cytosol]. (No1), encoded by FASN.
- (2E)-heptenoyl-[ACP] [cytosol] + H+ [cytosol] + NADPH [cytosol] + 8.0585e-07 prot_P49327 [extracellular] → heptanoyl-[ACP] [cytosol] + NADP+ [cytosol]. (No1), encoded by FASN.
- H+ [cytosol] + heptanoyl-[ACP] [cytosol] + malonyl-[ACP] [cytosol] + 6.6138e-11 prot_P49327 [extracellular] → [ACP] [cytosol] + 3-oxononanoyl-[ACP] [cytosol] + CO2 [cytosol]. (No1), encoded by FASN.
- 3-oxononanoyl-[ACP] [cytosol] + H+ [cytosol] + NADPH [cytosol] + 8.0585e-07 prot_P49327 [extracellular] → 3-hydroxynonanoyl-[ACP] [cytosol] + NADP+ [cytosol]. (No1), encoded by FASN.
- 3-hydroxynonanoyl-[ACP] [cytosol] + 6.6138e-11 prot_P49327 [extracellular] → (2E)-nonenoyl-[ACP] [cytosol] + H2O [cytosol]. (No1), encoded by FASN.
- (2E)-nonenoyl-[ACP] [cytosol] + H+ [cytosol] + NADPH [cytosol] + 8.0585e-07 prot_P49327 [extracellular] → NADP+ [cytosol] + nonanoyl-[ACP] [cytosol]. (No1), encoded by FASN.
- H+ [cytosol] + malonyl-[ACP] [cytosol] + nonanoyl-[ACP] [cytosol] + 6.6138e-11 prot_P49327 [extracellular] → [ACP] [cytosol] + 3-oxoundecanoyl-[ACP] [cytosol] + CO2 [cytosol]. (No1), encoded by FASN.
- 3-oxoundecanoyl-[ACP] [cytosol] + H+ [cytosol] + NADPH [cytosol] + 8.0585e-07 prot_P49327 [extracellular] → 3-hydroxyundecanoyl-[ACP] [cytosol] + NADP+ [cytosol]. (No1), encoded by FASN.
- 3-hydroxyundecanoyl-[ACP] [cytosol] + 6.6138e-11 prot_P49327 [extracellular] → (2E)-undecenoyl-[ACP] [cytosol] + H2O [cytosol]. (No1), encoded by FASN.
- (2E)-undecenoyl-[ACP] [cytosol] + H+ [cytosol] + NADPH [cytosol] + 8.0585e-07 prot_P49327 [extracellular] → NADP+ [cytosol] + undecanoyl-[ACP] [cytosol]. (No1), encoded by FASN.
- H+ [cytosol] + malonyl-[ACP] [cytosol] + undecanoyl-[ACP] [cytosol] + 6.6138e-11 prot_P49327 [extracellular] → [ACP] [cytosol] + 3-oxotridecanoyl-[ACP] [cytosol] + CO2 [cytosol]. (No1), encoded by FASN.
- 3-oxotridecanoyl-[ACP] [cytosol] + H+ [cytosol] + NADPH [cytosol] + 8.0585e-07 prot_P49327 [extracellular] → 3-hydroxytridecanoyl-[ACP] [cytosol] + NADP+ [cytosol]. (No1), encoded by FASN.
- 3-hydroxytridecanoyl-[ACP] [cytosol] + 6.6138e-11 prot_P49327 [extracellular] → (2E)-tridecenoyl-[ACP] [cytosol] + H2O [cytosol]. (No1), encoded by FASN.
- (2E)-tridecenoyl-[ACP] [cytosol] + H+ [cytosol] + NADPH [cytosol] + 8.0585e-07 prot_P49327 [extracellular] → NADP+ [cytosol] + tridecanoyl-[ACP] [cytosol]. (No1), encoded by FASN.
- H+ [cytosol] + malonyl-[ACP] [cytosol] + tridecanoyl-[ACP] [cytosol] + 6.6138e-11 prot_P49327 [extracellular] → [ACP] [cytosol] + 3-oxopentadecanoyl-[ACP] [cytosol] + CO2 [cytosol]. (No1), encoded by FASN.
- 3-oxopentadecanoyl-[ACP] [cytosol] + H+ [cytosol] + NADPH [cytosol] + 8.0585e-07 prot_P49327 [extracellular] → 3-hydroxypentadecanoyl-[ACP] [cytosol] + NADP+ [cytosol]. (No1), encoded by FASN.
- 3-hydroxypentadecanoyl-[ACP] [cytosol] + 6.6138e-11 prot_P49327 [extracellular] → (2E)-pentadecenoyl-[ACP] [cytosol] + H2O [cytosol]. (No1), encoded by FASN.
- (2E)-pentadecenoyl-[ACP] [cytosol] + H+ [cytosol] + NADPH [cytosol] + 8.0585e-07 prot_P49327 [extracellular] → NADP+ [cytosol] + pentadecanoyl-[ACP] [cytosol]. (No1), encoded by FASN.
- H+ [cytosol] + malonyl-[ACP] [cytosol] + pentadecanoyl-[ACP] [cytosol] + 6.6138e-11 prot_P49327 [extracellular] → [ACP] [cytosol] + 3-oxoheptadecanoyl-[ACP] [cytosol] + CO2 [cytosol]. (No1), encoded by FASN.
- 3-oxoheptadecanoyl-[ACP] [cytosol] + H+ [cytosol] + NADPH [cytosol] + 8.0585e-07 prot_P49327 [extracellular] → 3-hydroxyheptadecanoyl-[ACP] [cytosol] + NADP+ [cytosol]. (No1), encoded by FASN.
- 3-hydroxyheptadecanoyl-[ACP] [cytosol] + 6.6138e-11 prot_P49327 [extracellular] → (2E)-heptadecenoyl-[ACP] [cytosol] + H2O [cytosol]. (No1), encoded by FASN.
- (2E)-heptadecenoyl-[ACP] [cytosol] + H+ [cytosol] + NADPH [cytosol] + 8.0585e-07 prot_P49327 [extracellular] → heptadecanoyl-[ACP] [cytosol] + NADP+ [cytosol]. (No1), encoded by FASN.